Metabolic pathways - Burkholderia mallei NCTC 10247 (part 1 of 10)
KEGG pathway bmn01100
Organism: Burkholderia mallei NCTC 10247 (Prokaryotes > Bacteria > Betaproteobacteria > Burkholderia)
Genes are placed on KEGG's reference pathway by orthology. The organism may not use every step.
Class: Pathway map

Fatty acid biosynthesis, elongation (module M00083, complete in this genome):
Step 1: Acetyl-[acyl-carrier protein] + Malonyl-[acyl-carrier protein] <=> Acetoacetyl-[acp]. Acetyl-[acyl-carrier protein] + Malonyl-[acyl-carrier protein] <=> Acetoacetyl-[acp] + CO2 + Acyl-carrier protein (R04355, EC 2.3.1.179). Catalysed by 3-oxoacyl-[acyl-carrier-protein] synthase II: fabF (BMA10247_1798).
Step 2: Acetoacetyl-[acp] <=> (3R)-3-Hydroxybutanoyl-[acyl-carrier protein]. (3R)-3-Hydroxybutanoyl-[acyl-carrier protein] + NADP+ <=> Acetoacetyl-[acp] + NADPH + H+ (R04533, EC 1.1.1.100). Catalysed by 3-oxoacyl-[acyl-carrier protein] reductase: BMA10247_0361, tsaC (BMA10247_1592), fabG (BMA10247_1800), BMA10247_A0940, BMA10247_A1272.
Step 3: (3R)-3-Hydroxybutanoyl-[acyl-carrier protein] <=> But-2-enoyl-[acyl-carrier protein]. (3R)-3-Hydroxybutanoyl-[acyl-carrier protein] <=> But-2-enoyl-[acyl-carrier protein] + H2O (R04428, EC 4.2.1.59). Catalysed by 3-hydroxyacyl-[acyl-carrier-protein] dehydratase: fabZ (BMA10247_1316).
Step 4: But-2-enoyl-[acyl-carrier protein] <=> Butyryl-[acp]. Butyryl-[acp] + NAD+ <=> But-2-enoyl-[acyl-carrier protein] + NADH + H+ (R04429, EC 1.3.1.9). Catalysed by enoyl-[acyl-carrier protein] reductase I: fabI (BMA10247_1384), BMA10247_A1486; enoyl-[acyl-carrier protein] reductase / trans-2-enoyl-CoA reductase (NAD+): BMA10247_0692. Alternatively: Butyryl-[acp] + NADP+ <=> But-2-enoyl-[acyl-carrier protein] + NADPH + H+ (R04430, EC 1.3.1.10). Catalysed by enoyl-[acyl-carrier protein] reductase I: fabI, BMA10247_A1486.
Step 5: Butyryl-[acp] + Malonyl-[acyl-carrier protein] <=> 3-Oxohexanoyl-[acp]. Butyryl-[acp] + Malonyl-[acyl-carrier protein] <=> 3-Oxohexanoyl-[acp] + CO2 + Acyl-carrier protein (R04952, EC 2.3.1.179). Catalysed by 3-oxoacyl-[acyl-carrier-protein] synthase II: fabF.
Step 6: 3-Oxohexanoyl-[acp] <=> (3R)-3-Hydroxyhexanoyl-[acyl-carrier protein]. (3R)-3-Hydroxyhexanoyl-[acyl-carrier protein] + NADP+ <=> 3-Oxohexanoyl-[acp] + NADPH + H+ (R04953, EC 1.1.1.100). Catalysed by 3-oxoacyl-[acyl-carrier protein] reductase: BMA10247_0361, tsaC, fabG, BMA10247_A0940, BMA10247_A1272.
Step 7: (3R)-3-Hydroxyhexanoyl-[acyl-carrier protein] <=> trans-Hex-2-enoyl-[acp]. (3R)-3-Hydroxyhexanoyl-[acyl-carrier protein] <=> trans-Hex-2-enoyl-[acp] + H2O (R04954, EC 4.2.1.59). Catalysed by 3-hydroxyacyl-[acyl-carrier-protein] dehydratase: fabZ.
Step 8: trans-Hex-2-enoyl-[acp] <=> Hexanoyl-[acp]. Hexanoyl-[acp] + NAD+ <=> trans-Hex-2-enoyl-[acp] + NADH + H+ (R04955, EC 1.3.1.9). Catalysed by enoyl-[acyl-carrier protein] reductase I: fabI, BMA10247_A1486; enoyl-[acyl-carrier protein] reductase / trans-2-enoyl-CoA reductase (NAD+): BMA10247_0692. Alternatively: Hexanoyl-[acp] + NADP+ <=> trans-Hex-2-enoyl-[acp] + NADPH + H+ (R04956, EC 1.3.1.10). Catalysed by enoyl-[acyl-carrier protein] reductase I: fabI, BMA10247_A1486.
Step 9: Hexanoyl-[acp] + Malonyl-[acyl-carrier protein] <=> 3-Oxooctanoyl-[acp]. Hexanoyl-[acp] + Malonyl-[acyl-carrier protein] <=> 3-Oxooctanoyl-[acp] + CO2 + Acyl-carrier protein (R04957, EC 2.3.1.179). Catalysed by 3-oxoacyl-[acyl-carrier-protein] synthase II: fabF.
Step 10: 3-Oxooctanoyl-[acp] <=> (3R)-3-Hydroxyoctanoyl-[acyl-carrier protein]. (3R)-3-Hydroxyoctanoyl-[acyl-carrier protein] + NADP+ <=> 3-Oxooctanoyl-[acp] + NADPH + H+ (R04536, EC 1.1.1.100). Catalysed by 3-oxoacyl-[acyl-carrier protein] reductase: BMA10247_0361, tsaC, fabG, BMA10247_A0940, BMA10247_A1272.
Step 11: (3R)-3-Hydroxyoctanoyl-[acyl-carrier protein] <=> trans-Oct-2-enoyl-[acp]. (3R)-3-Hydroxyoctanoyl-[acyl-carrier protein] <=> trans-Oct-2-enoyl-[acp] + H2O (R04537, EC 4.2.1.59). Catalysed by 3-hydroxyacyl-[acyl-carrier-protein] dehydratase: fabZ.
Step 12: trans-Oct-2-enoyl-[acp] <=> Octanoyl-[acp]. Octanoyl-[acp] + NAD+ <=> trans-Oct-2-enoyl-[acp] + NADH + H+ (R04958, EC 1.3.1.9). Catalysed by enoyl-[acyl-carrier protein] reductase I: fabI, BMA10247_A1486; enoyl-[acyl-carrier protein] reductase / trans-2-enoyl-CoA reductase (NAD+): BMA10247_0692. Alternatively: Octanoyl-[acp] + NADP+ <=> trans-Oct-2-enoyl-[acp] + NADPH + H+ (R04959, EC 1.3.1.10). Catalysed by enoyl-[acyl-carrier protein] reductase I: fabI, BMA10247_A1486.
Step 13: Octanoyl-[acp] + Malonyl-[acyl-carrier protein] <=> 3-Oxodecanoyl-[acp]. Octanoyl-[acp] + Malonyl-[acyl-carrier protein] <=> 3-Oxodecanoyl-[acp] + CO2 + Acyl-carrier protein (R04960, EC 2.3.1.179). Catalysed by 3-oxoacyl-[acyl-carrier-protein] synthase II: fabF.
Step 14: 3-Oxodecanoyl-[acp] <=> (3R)-3-Hydroxydecanoyl-[acyl-carrier protein]. (3R)-3-Hydroxydecanoyl-[acyl-carrier protein] + NADP+ <=> 3-Oxodecanoyl-[acp] + NADPH (R04534, EC 1.1.1.100). Catalysed by 3-oxoacyl-[acyl-carrier protein] reductase: BMA10247_0361, tsaC, fabG, BMA10247_A0940, BMA10247_A1272.
Step 15: (3R)-3-Hydroxydecanoyl-[acyl-carrier protein] <=> trans-Dec-2-enoyl-[acp]. (3R)-3-Hydroxydecanoyl-[acyl-carrier protein] <=> trans-Dec-2-enoyl-[acp] + H2O (R04535, EC 4.2.1.59). Catalysed by 3-hydroxyacyl-[acyl-carrier-protein] dehydratase: fabZ.
Step 16: trans-Dec-2-enoyl-[acp] <=> Decanoyl-[acp]. Decanoyl-[acp] + NAD+ <=> trans-Dec-2-enoyl-[acp] + NADH + H+ (R04961, EC 1.3.1.9). Catalysed by enoyl-[acyl-carrier protein] reductase I: fabI, BMA10247_A1486; enoyl-[acyl-carrier protein] reductase / trans-2-enoyl-CoA reductase (NAD+): BMA10247_0692. Alternatively: Decanoyl-[acp] + NADP+ <=> trans-Dec-2-enoyl-[acp] + NADPH + H+ (R04962, EC 1.3.1.10). Catalysed by enoyl-[acyl-carrier protein] reductase I: fabI, BMA10247_A1486.
Step 17: Decanoyl-[acp] + Malonyl-[acyl-carrier protein] <=> 3-Oxododecanoyl-[acp]. Decanoyl-[acp] + Malonyl-[acyl-carrier protein] <=> 3-Oxododecanoyl-[acp] + CO2 + Acyl-carrier protein (R04963, EC 2.3.1.179). Catalysed by 3-oxoacyl-[acyl-carrier-protein] synthase II: fabF.
Step 18: 3-Oxododecanoyl-[acp] <=> (3R)-3-Hydroxydodecanoyl-[acyl-carrier protein]. (3R)-3-Hydroxydodecanoyl-[acyl-carrier protein] + NADP+ <=> 3-Oxododecanoyl-[acp] + NADPH + H+ (R04964, EC 1.1.1.100). Catalysed by 3-oxoacyl-[acyl-carrier protein] reductase: BMA10247_0361, tsaC, fabG, BMA10247_A0940, BMA10247_A1272.
Step 19: (3R)-3-Hydroxydodecanoyl-[acyl-carrier protein] <=> trans-Dodec-2-enoyl-[acp]. (3R)-3-Hydroxydodecanoyl-[acyl-carrier protein] <=> trans-Dodec-2-enoyl-[acp] + H2O (R04965, EC 4.2.1.59). Catalysed by 3-hydroxyacyl-[acyl-carrier-protein] dehydratase: fabZ.
Step 20: trans-Dodec-2-enoyl-[acp] <=> Dodecanoyl-[acyl-carrier protein]. Dodecanoyl-[acyl-carrier protein] + NAD+ <=> trans-Dodec-2-enoyl-[acp] + NADH + H+ (R04724, EC 1.3.1.9). Catalysed by enoyl-[acyl-carrier protein] reductase I: fabI, BMA10247_A1486; enoyl-[acyl-carrier protein] reductase / trans-2-enoyl-CoA reductase (NAD+): BMA10247_0692. Alternatively: Dodecanoyl-[acyl-carrier protein] + NADP+ <=> trans-Dodec-2-enoyl-[acp] + NADPH + H+ (R04725, EC 1.3.1.10). Catalysed by enoyl-[acyl-carrier protein] reductase I: fabI, BMA10247_A1486.
Step 21: Dodecanoyl-[acyl-carrier protein] + Malonyl-[acyl-carrier protein] <=> 3-Oxotetradecanoyl-[acp]. Dodecanoyl-[acyl-carrier protein] + Malonyl-[acyl-carrier protein] <=> 3-Oxotetradecanoyl-[acp] + CO2 + Acyl-carrier protein (R04726, EC 2.3.1.179). Catalysed by 3-oxoacyl-[acyl-carrier-protein] synthase II: fabF.
Step 22: 3-Oxotetradecanoyl-[acp] <=> (3R)-3-Hydroxytetradecanoyl-[acyl-carrier protein]. (3R)-3-Hydroxytetradecanoyl-[acyl-carrier protein] + NADP+ <=> 3-Oxotetradecanoyl-[acp] + NADPH + H+ (R04566, EC 1.1.1.100). Catalysed by 3-oxoacyl-[acyl-carrier protein] reductase: BMA10247_0361, tsaC, fabG, BMA10247_A0940, BMA10247_A1272.
Step 23: (3R)-3-Hydroxytetradecanoyl-[acyl-carrier protein] <=> trans-Tetradec-2-enoyl-[acp]. (3R)-3-Hydroxytetradecanoyl-[acyl-carrier protein] <=> trans-Tetradec-2-enoyl-[acp] + H2O (R04568, EC 4.2.1.59). Catalysed by 3-hydroxyacyl-[acyl-carrier-protein] dehydratase: fabZ.
Step 24: trans-Tetradec-2-enoyl-[acp] <=> Tetradecanoyl-[acp]. Tetradecanoyl-[acp] + NAD+ <=> trans-Tetradec-2-enoyl-[acp] + NADH + H+ (R04966, EC 1.3.1.9). Catalysed by enoyl-[acyl-carrier protein] reductase I: fabI, BMA10247_A1486; enoyl-[acyl-carrier protein] reductase / trans-2-enoyl-CoA reductase (NAD+): BMA10247_0692. Alternatively: Tetradecanoyl-[acp] + NADP+ <=> trans-Tetradec-2-enoyl-[acp] + NADPH + H+ (R04967, EC 1.3.1.10). Catalysed by enoyl-[acyl-carrier protein] reductase I: fabI, BMA10247_A1486.
Step 25: Tetradecanoyl-[acp] + Malonyl-[acyl-carrier protein] <=> 3-Oxohexadecanoyl-[acp]. Tetradecanoyl-[acp] + Malonyl-[acyl-carrier protein] <=> 3-Oxohexadecanoyl-[acp] + CO2 + Acyl-carrier protein (R04968, EC 2.3.1.179). Catalysed by 3-oxoacyl-[acyl-carrier-protein] synthase II: fabF.
Step 26: 3-Oxohexadecanoyl-[acp] <=> (3R)-3-Hydroxypalmitoyl-[acyl-carrier protein]. (3R)-3-Hydroxypalmitoyl-[acyl-carrier protein] + NADP+ <=> 3-Oxohexadecanoyl-[acp] + NADPH + H+ (R04543, EC 1.1.1.100). Catalysed by 3-oxoacyl-[acyl-carrier protein] reductase: BMA10247_0361, tsaC, fabG, BMA10247_A0940, BMA10247_A1272.
Step 27: (3R)-3-Hydroxypalmitoyl-[acyl-carrier protein] <=> trans-Hexadec-2-enoyl-[acp]. (3R)-3-Hydroxypalmitoyl-[acyl-carrier protein] <=> trans-Hexadec-2-enoyl-[acp] + H2O (R04544, EC 4.2.1.59). Catalysed by 3-hydroxyacyl-[acyl-carrier-protein] dehydratase: fabZ.
Step 28: trans-Hexadec-2-enoyl-[acp] <=> Hexadecanoyl-[acp]. Hexadecanoyl-[acp] + NAD+ <=> trans-Hexadec-2-enoyl-[acp] + NADH + H+ (R04969, EC 1.3.1.9). Catalysed by enoyl-[acyl-carrier protein] reductase I: fabI, BMA10247_A1486; enoyl-[acyl-carrier protein] reductase / trans-2-enoyl-CoA reductase (NAD+): BMA10247_0692. Alternatively: Hexadecanoyl-[acp] + NADP+ <=> trans-Hexadec-2-enoyl-[acp] + NADPH + H+ (R04970, EC 1.3.1.10). Catalysed by enoyl-[acyl-carrier protein] reductase I: fabI, BMA10247_A1486.

beta-Oxidation (module M00087, complete in this genome):
Step 1: Palmitoyl-CoA <=> trans-Hexadec-2-enoyl-CoA. Palmitoyl-CoA + FAD <=> trans-Hexadec-2-enoyl-CoA + FADH2 (R01279, EC 1.3.8.7, 1.3.8.8). Catalysed by acyl-CoA dehydrogenase: BMA10247_0436, BMA10247_2510, BMA10247_2890, BMA10247_A0278; long-chain-acyl-CoA dehydrogenase: BMA10247_2728.
Step 2: trans-Hexadec-2-enoyl-CoA <=> (S)-3-Hydroxyhexadecanoyl-CoA. (S)-3-Hydroxyhexadecanoyl-CoA <=> trans-Hexadec-2-enoyl-CoA + H2O (R04738, EC 4.2.1.17). Catalysed by enoyl-CoA hydratase: BMA10247_A1899; 3-hydroxyacyl-CoA dehydrogenase / enoyl-CoA hydratase / 3-hydroxybutyryl-CoA epimerase: BMA10247_2730.
Step 3: (S)-3-Hydroxyhexadecanoyl-CoA <=> 3-Oxopalmitoyl-CoA. (S)-3-Hydroxyhexadecanoyl-CoA + NAD+ <=> 3-Oxopalmitoyl-CoA + NADH + H+ (R04737, EC 1.1.1.35). Catalysed by 3-hydroxyacyl-CoA dehydrogenase / enoyl-CoA hydratase / 3-hydroxybutyryl-CoA epimerase: BMA10247_2730; 3-hydroxyacyl-CoA dehydrogenase: BMA10247_1201, BMA10247_2411, BMA10247_2809.
Step 4: 3-Oxopalmitoyl-CoA <=> Tetradecanoyl-CoA + Acetyl-CoA. Tetradecanoyl-CoA + Acetyl-CoA <=> CoA + 3-Oxopalmitoyl-CoA (R03991, EC 2.3.1.16). Catalysed by acetyl-CoA acyltransferase: BMA10247_1199, BMA10247_2412.
Step 5: Tetradecanoyl-CoA <=> trans-Tetradec-2-enoyl-CoA. Tetradecanoyl-CoA + FAD <=> trans-Tetradec-2-enoyl-CoA + FADH2 (R03990, EC 1.3.8.7, 1.3.8.8). Catalysed by acyl-CoA dehydrogenase: BMA10247_0436, BMA10247_2510, BMA10247_2890, BMA10247_A0278; long-chain-acyl-CoA dehydrogenase: BMA10247_2728.
Step 6: trans-Tetradec-2-enoyl-CoA <=> (S)-3-Hydroxytetradecanoyl-CoA. (S)-3-Hydroxytetradecanoyl-CoA <=> trans-Tetradec-2-enoyl-CoA + H2O (R04740, EC 4.2.1.17). Catalysed by enoyl-CoA hydratase: BMA10247_A1899; 3-hydroxyacyl-CoA dehydrogenase / enoyl-CoA hydratase / 3-hydroxybutyryl-CoA epimerase: BMA10247_2730.
Step 7: (S)-3-Hydroxytetradecanoyl-CoA <=> 3-Oxotetradecanoyl-CoA. (S)-3-Hydroxytetradecanoyl-CoA + NAD+ <=> 3-Oxotetradecanoyl-CoA + NADH (R04739, EC 1.1.1.35). Catalysed by 3-hydroxyacyl-CoA dehydrogenase / enoyl-CoA hydratase / 3-hydroxybutyryl-CoA epimerase: BMA10247_2730; 3-hydroxyacyl-CoA dehydrogenase: BMA10247_1201, BMA10247_2411, BMA10247_2809.
Step 8: 3-Oxotetradecanoyl-CoA <=> Lauroyl-CoA + Acetyl-CoA. Lauroyl-CoA + Acetyl-CoA <=> CoA + 3-Oxotetradecanoyl-CoA (R03858, EC 2.3.1.16). Catalysed by acetyl-CoA acyltransferase: BMA10247_1199, BMA10247_2412.
Step 9: Lauroyl-CoA <=> 2-trans-Dodecenoyl-CoA. Lauroyl-CoA + FAD <=> 2-trans-Dodecenoyl-CoA + FADH2 (R03857, EC 1.3.8.7, 1.3.8.8). Catalysed by acyl-CoA dehydrogenase: BMA10247_0436, BMA10247_2510, BMA10247_2890, BMA10247_A0278; long-chain-acyl-CoA dehydrogenase: BMA10247_2728.
Step 10: 2-trans-Dodecenoyl-CoA <=> (S)-3-Hydroxydodecanoyl-CoA. (S)-3-Hydroxydodecanoyl-CoA <=> 2-trans-Dodecenoyl-CoA + H2O (R04170, EC 4.2.1.17). Catalysed by enoyl-CoA hydratase: BMA10247_A1899; 3-hydroxyacyl-CoA dehydrogenase / enoyl-CoA hydratase / 3-hydroxybutyryl-CoA epimerase: BMA10247_2730.
Step 11: (S)-3-Hydroxydodecanoyl-CoA <=> 3-Oxododecanoyl-CoA. (S)-3-Hydroxydodecanoyl-CoA + NAD+ <=> 3-Oxododecanoyl-CoA + NADH + H+ (R04741, EC 1.1.1.35). Catalysed by 3-hydroxyacyl-CoA dehydrogenase / enoyl-CoA hydratase / 3-hydroxybutyryl-CoA epimerase: BMA10247_2730; 3-hydroxyacyl-CoA dehydrogenase: BMA10247_1201, BMA10247_2411, BMA10247_2809.
Step 12: 3-Oxododecanoyl-CoA <=> Decanoyl-CoA + Acetyl-CoA. Decanoyl-CoA + Acetyl-CoA <=> CoA + 3-Oxododecanoyl-CoA (R04742, EC 2.3.1.16). Catalysed by acetyl-CoA acyltransferase: BMA10247_1199, BMA10247_2412.
Step 13: Decanoyl-CoA <=> trans-Dec-2-enoyl-CoA. Decanoyl-CoA + FAD <=> trans-Dec-2-enoyl-CoA + FADH2 (R04754, EC 1.3.8.7, 1.3.8.8). Catalysed by acyl-CoA dehydrogenase: BMA10247_0436, BMA10247_2510, BMA10247_2890, BMA10247_A0278; long-chain-acyl-CoA dehydrogenase: BMA10247_2728.
Step 14: trans-Dec-2-enoyl-CoA <=> (S)-Hydroxydecanoyl-CoA. (S)-Hydroxydecanoyl-CoA <=> trans-Dec-2-enoyl-CoA + H2O (R04744, EC 4.2.1.17). Catalysed by enoyl-CoA hydratase: BMA10247_A1899; 3-hydroxyacyl-CoA dehydrogenase / enoyl-CoA hydratase / 3-hydroxybutyryl-CoA epimerase: BMA10247_2730.
Step 15: (S)-Hydroxydecanoyl-CoA <=> 3-Oxodecanoyl-CoA. (S)-Hydroxydecanoyl-CoA + NAD+ <=> 3-Oxodecanoyl-CoA + NADH + H+ (R04743, EC 1.1.1.35). Catalysed by 3-hydroxyacyl-CoA dehydrogenase: BMA10247_1201, BMA10247_2411, BMA10247_2809.
Step 16: 3-Oxodecanoyl-CoA <=> Octanoyl-CoA + Acetyl-CoA. Octanoyl-CoA + Acetyl-CoA <=> CoA + 3-Oxodecanoyl-CoA (R03778, EC 2.3.1.16). Catalysed by acetyl-CoA acyltransferase: BMA10247_1199, BMA10247_2412.
Step 17: Octanoyl-CoA <=> trans-Oct-2-enoyl-CoA. Octanoyl-CoA + FAD <=> trans-Oct-2-enoyl-CoA + FADH2 (R03777, EC 1.3.8.7, 1.3.8.8). Catalysed by acyl-CoA dehydrogenase: BMA10247_0436, BMA10247_2510, BMA10247_2890, BMA10247_A0278; long-chain-acyl-CoA dehydrogenase: BMA10247_2728.
Step 18: trans-Oct-2-enoyl-CoA <=> (S)-3-Hydroxyoctanoyl-CoA. (S)-3-Hydroxyoctanoyl-CoA <=> trans-Oct-2-enoyl-CoA + H2O (R04746, EC 4.2.1.17). Catalysed by enoyl-CoA hydratase: BMA10247_A1899; 3-hydroxyacyl-CoA dehydrogenase / enoyl-CoA hydratase / 3-hydroxybutyryl-CoA epimerase: BMA10247_2730.
Step 19: (S)-3-Hydroxyoctanoyl-CoA <=> 3-Oxooctanoyl-CoA. (S)-3-Hydroxyoctanoyl-CoA + NAD+ <=> 3-Oxooctanoyl-CoA + NADH + H+ (R04745, EC 1.1.1.35). Catalysed by 3-hydroxyacyl-CoA dehydrogenase / enoyl-CoA hydratase / 3-hydroxybutyryl-CoA epimerase: BMA10247_2730; 3-hydroxyacyl-CoA dehydrogenase: BMA10247_1201, BMA10247_2411, BMA10247_2809.
Step 20: 3-Oxooctanoyl-CoA <=> Hexanoyl-CoA + Acetyl-CoA. Hexanoyl-CoA + Acetyl-CoA <=> CoA + 3-Oxooctanoyl-CoA (R04747, EC 2.3.1.16). Catalysed by acetyl-CoA acyltransferase: BMA10247_1199, BMA10247_2412.
Step 21: Hexanoyl-CoA <=> trans-Hex-2-enoyl-CoA. Hexanoyl-CoA + FAD <=> trans-Hex-2-enoyl-CoA + FADH2 (R04751, EC 1.3.8.7, 1.3.8.8). Catalysed by acyl-CoA dehydrogenase: BMA10247_0436, BMA10247_2510, BMA10247_2890, BMA10247_A0278; long-chain-acyl-CoA dehydrogenase: BMA10247_2728.
Step 22: trans-Hex-2-enoyl-CoA <=> (S)-Hydroxyhexanoyl-CoA. (S)-Hydroxyhexanoyl-CoA <=> trans-Hex-2-enoyl-CoA + H2O (R04749, EC 4.2.1.17). Catalysed by enoyl-CoA hydratase: BMA10247_A1899; 3-hydroxyacyl-CoA dehydrogenase / enoyl-CoA hydratase / 3-hydroxybutyryl-CoA epimerase: BMA10247_2730.
Step 23: (S)-Hydroxyhexanoyl-CoA <=> 3-Oxohexanoyl-CoA. (S)-Hydroxyhexanoyl-CoA + NAD+ <=> 3-Oxohexanoyl-CoA + NADH + H+ (R04748, EC 1.1.1.35). Catalysed by 3-hydroxyacyl-CoA dehydrogenase / enoyl-CoA hydratase / 3-hydroxybutyryl-CoA epimerase: BMA10247_2730; 3-hydroxyacyl-CoA dehydrogenase: BMA10247_1201, BMA10247_2411, BMA10247_2809.
Step 24: 3-Oxohexanoyl-CoA <=> Butanoyl-CoA + Acetyl-CoA. Acetyl-CoA + Butanoyl-CoA <=> CoA + 3-Oxohexanoyl-CoA (R01177, EC 2.3.1.16, 2.3.1.9). Catalysed by acetyl-CoA C-acetyltransferase: bktB (BMA10247_1076), phbA (BMA10247_1081), BMA10247_1199, BMA10247_2277, BMA10247_2729; acetyl-CoA acyltransferase: BMA10247_1199, BMA10247_2412.
Step 25: Butanoyl-CoA <=> Crotonoyl-CoA. Butanoyl-CoA + FAD <=> FADH2 + Crotonoyl-CoA (R01175, EC 1.3.8.7). Catalysed by acyl-CoA dehydrogenase: BMA10247_0436, BMA10247_2510, BMA10247_2890, BMA10247_A0278.
Step 26: Crotonoyl-CoA <=> (S)-3-Hydroxybutanoyl-CoA. (S)-3-Hydroxybutanoyl-CoA <=> Crotonoyl-CoA + H2O (R03026, EC 4.2.1.17). Catalysed by enoyl-CoA hydratase: BMA10247_A1899; 3-hydroxyacyl-CoA dehydrogenase / enoyl-CoA hydratase / 3-hydroxybutyryl-CoA epimerase: BMA10247_2730.
Step 27: (S)-3-Hydroxybutanoyl-CoA <=> Acetoacetyl-CoA. (S)-3-Hydroxybutanoyl-CoA + NAD+ <=> Acetoacetyl-CoA + NADH + H+ (R01975, EC 1.1.1.35). Catalysed by 3-hydroxyacyl-CoA dehydrogenase / enoyl-CoA hydratase / 3-hydroxybutyryl-CoA epimerase: BMA10247_2730; 3-hydroxyacyl-CoA dehydrogenase: BMA10247_1201, BMA10247_2411, BMA10247_2809.
Step 28: Acetoacetyl-CoA <=> Acetyl-CoA. 2 Acetyl-CoA <=> CoA + Acetoacetyl-CoA (R00238, EC 2.3.1.16, 2.3.1.9). Catalysed by acetyl-CoA C-acetyltransferase: bktB, phbA, BMA10247_1199, BMA10247_2277, BMA10247_2729; acetyl-CoA acyltransferase: BMA10247_1199, BMA10247_2412.

Tetrahydrofolate biosynthesis, GTP => THF (module M00126, complete in this genome):
Step 1: GTP <=> Formamidopyrimidine nucleoside triphosphate. GTP + H2O <=> Formamidopyrimidine nucleoside triphosphate (R00428, EC 3.5.4.16). Catalysed by GTP cyclohydrolase IA: folE (BMA10247_A0053), BMA10247_A1258, BMA10247_A1698; GTP cyclohydrolase IB: BMA10247_A0366.
Step 2: Formamidopyrimidine nucleoside triphosphate <=> 2,5-Diaminopyrimidine nucleoside triphosphate. Formamidopyrimidine nucleoside triphosphate + H2O <=> 2,5-Diaminopyrimidine nucleoside triphosphate + Formate (R05046, EC 3.5.4.16). Catalysed by GTP cyclohydrolase IA: folE, BMA10247_A1258, BMA10247_A1698; GTP cyclohydrolase IB: BMA10247_A0366.
Step 3: 2,5-Diaminopyrimidine nucleoside triphosphate <=> 2,5-Diamino-6-(5'-triphosphoryl-3',4'-trihydroxy-2'-oxopentyl)-amino-4-oxopyrimidine (R05048, EC 3.5.4.16). Catalysed by GTP cyclohydrolase IA: folE, BMA10247_A1258, BMA10247_A1698; GTP cyclohydrolase IB: BMA10247_A0366.
Step 4: 2,5-Diamino-6-(5'-triphosphoryl-3',4'-trihydroxy-2'-oxopentyl)-amino-4-oxopyrimidine <=> 7,8-Dihydroneopterin 3'-triphosphate. 7,8-Dihydroneopterin 3'-triphosphate + H2O <=> 2,5-Diamino-6-(5'-triphosphoryl-3',4'-trihydroxy-2'-oxopentyl)-amino-4-oxopyrimidine (R04639, EC 3.5.4.16). Catalysed by GTP cyclohydrolase IA: folE, BMA10247_A1258, BMA10247_A1698; GTP cyclohydrolase IB: BMA10247_A0366.
Step 5: 7,8-Dihydroneopterin 3'-triphosphate <=> Dihydroneopterin phosphate. 7,8-Dihydroneopterin 3'-triphosphate + H2O <=> Dihydroneopterin phosphate + Diphosphate (R04638, EC 3.6.1.67). Catalysed by dihydroneopterin triphosphate diphosphatase: ntpA (BMA10247_2407).
Step 6: Dihydroneopterin phosphate <=> 7,8-Dihydroneopterin. Reaction R04621. No gene is listed for this step.
  Alternative to steps 5-6: 7,8-Dihydroneopterin 3'-triphosphate <=> 7,8-Dihydroneopterin. 7,8-Dihydroneopterin 3'-triphosphate + 3 H2O <=> 7,8-Dihydroneopterin + 3 Orthophosphate (R04620, EC 3.1.3.1). Catalysed by alkaline phosphatase: BMA10247_2265, BMA10247_2266.
Step 7: 7,8-Dihydroneopterin <=> 6-(Hydroxymethyl)-7,8-dihydropterin. 7,8-Dihydroneopterin <=> Glycolaldehyde + 6-(Hydroxymethyl)-7,8-dihydropterin (R03504, EC 4.1.2.25). Catalysed by 7,8-dihydroneopterin aldolase/epimerase/oxygenase: folB (BMA10247_2246), BMA10247_A1447.
Step 8: 6-(Hydroxymethyl)-7,8-dihydropterin <=> 6-Hydroxymethyl-7,8-dihydropterin diphosphate. ATP + 6-(Hydroxymethyl)-7,8-dihydropterin <=> AMP + 6-Hydroxymethyl-7,8-dihydropterin diphosphate (R03503, EC 2.7.6.3). Catalysed by 2-amino-4-hydroxy-6-hydroxymethyldihydropteridine diphosphokinase: folK (BMA10247_2200).
Step 9: From the product of step 7: 6-(Hydroxymethyl)-7,8-dihydropterin <=> Dihydropteroate. 6-(Hydroxymethyl)-7,8-dihydropterin + 4-Aminobenzoate <=> Dihydropteroate + H2O (R03066, EC 2.5.1.15). Catalysed by dihydropteroate synthase: folP (BMA10247_0572).
Step 10: From the product of step 8: 6-Hydroxymethyl-7,8-dihydropterin diphosphate <=> Dihydropteroate. 6-Hydroxymethyl-7,8-dihydropterin diphosphate + 4-Aminobenzoate <=> Diphosphate + Dihydropteroate (R03067, EC 2.5.1.15). Catalysed by dihydropteroate synthase: folP.
Step 11: Dihydropteroate <=> Dihydrofolate. ATP + Dihydropteroate + L-Glutamate <=> ADP + Orthophosphate + Dihydrofolate (R02237, EC 6.3.2.12, 6.3.2.17). Catalysed by dihydrofolate synthase / folylpolyglutamate synthase: folC (BMA10247_A0533).
Step 12: Dihydrofolate <=> Tetrahydrofolate. Tetrahydrofolate + NAD+ <=> Dihydrofolate + NADH + H+ (R00936, EC 1.5.1.3). Catalysed by dihydrofolate reductase: folA (BMA10247_0244). Alternatively: Tetrahydrofolate + NADP+ <=> Dihydrofolate + NADPH + H+ (R00939, EC 1.5.1.3). Catalysed by dihydrofolate reductase: folA.

Citrate cycle (TCA cycle, Krebs cycle) (module M00009, complete in this genome):
Step 1: Acetyl-CoA + Oxaloacetate <=> Citrate. Citrate + CoA <=> Acetyl-CoA + H2O + Oxaloacetate (R00351, EC 2.3.3.1, 2.3.3.5). Catalysed by citrate synthase: BMA10247_2135, gltA (BMA10247_A0504); 2-methylcitrate synthase: BMA10247_A2142.
Step 2: Citrate <=> Isocitrate. Citrate <=> cis-Aconitate + H2O (R01325, EC 4.2.1.3). Catalysed by aconitate hydratase: acnA (BMA10247_A0493). Then: Isocitrate <=> cis-Aconitate + H2O (R01900, EC 4.2.1.3). Catalysed by aconitate hydratase: acnA. Alternatively: Citrate <=> Isocitrate (R01324, EC 4.2.1.3). Catalysed by aconitate hydratase: acnA.
Step 3: Isocitrate <=> 2-Oxoglutarate. Isocitrate + NADP+ <=> Oxalosuccinate + NADPH + H+ (R01899, EC 1.1.1.42). Catalysed by isocitrate dehydrogenase: icd (BMA10247_0132). Then: Oxalosuccinate <=> 2-Oxoglutarate + CO2 (R00268, EC 1.1.1.42). Catalysed by isocitrate dehydrogenase: icd. Alternatively: Isocitrate + NADP+ <=> 2-Oxoglutarate + CO2 + NADPH + H+ (R00267, EC 1.1.1.42). Catalysed by isocitrate dehydrogenase: icd.
Step 4: 2-Oxoglutarate + Enzyme N6-(lipoyl)lysine => [Dihydrolipoyllysine-residue succinyltransferase] S-succinyldihydrolipoyllysine. 2-Oxoglutarate + Thiamin diphosphate <=> 3-Carboxy-1-hydroxypropyl-ThPP + CO2 (R00621, EC 1.2.4.2). Catalysed by 2-oxoglutarate dehydrogenase E1 component: sucA (BMA10247_1000). Then: 3-Carboxy-1-hydroxypropyl-ThPP + Enzyme N6-(lipoyl)lysine <=> [Dihydrolipoyllysine-residue succinyltransferase] S-succinyldihydrolipoyllysine + Thiamin diphosphate (R03316, EC 1.2.4.2). Catalysed by 2-oxoglutarate dehydrogenase E1 component: sucA. Alternatively: 2-Oxoglutarate + Enzyme N6-(lipoyl)lysine <=> [Dihydrolipoyllysine-residue succinyltransferase] S-succinyldihydrolipoyllysine + CO2 (R01700, EC 1.2.4.2). Catalysed by 2-oxoglutarate dehydrogenase E1 component: sucA.
Step 5: [Dihydrolipoyllysine-residue succinyltransferase] S-succinyldihydrolipoyllysine => Succinyl-CoA + Enzyme N6-(dihydrolipoyl)lysine. Succinyl-CoA + Enzyme N6-(dihydrolipoyl)lysine <=> CoA + [Dihydrolipoyllysine-residue succinyltransferase] S-succinyldihydrolipoyllysine (R02570, EC 2.3.1.61). Catalysed by 2-oxoglutarate dehydrogenase E2 component (dihydrolipoamide succinyltransferase): sucB (BMA10247_1001).
Step 6: Enzyme N6-(dihydrolipoyl)lysine <=> Enzyme N6-(lipoyl)lysine. Enzyme N6-(dihydrolipoyl)lysine + NAD+ <=> Enzyme N6-(lipoyl)lysine + NADH + H+ (R07618, EC 1.8.1.4). Catalysed by dihydrolipoyl dehydrogenase: lpdA_1 (BMA10247_1002), lpdA_2 (BMA10247_1500), lpdA_3 (BMA10247_A2299).
Step 7: Succinyl-CoA <=> Succinate. ATP + Succinate + CoA <=> ADP + Orthophosphate + Succinyl-CoA (R00405, EC 6.2.1.5). Catalysed by succinyl-CoA synthetase alpha subunit: sucD (BMA10247_0013); succinyl-CoA synthetase beta subunit: sucC (BMA10247_0014). Alternatively: Succinyl-CoA + Acetate <=> Acetyl-CoA + Succinate (R10343, EC 2.8.3.18). Catalysed by succinyl-CoA:acetate CoA-transferase: BMA10247_A2021.
Step 8: Succinate <=> Fumarate. Quinone + Succinate <=> Hydroquinone + Fumarate (R02164, EC 1.3.5.1). Catalysed by succinate dehydrogenase flavoprotein subunit: sdhA (BMA10247_A0501); succinate dehydrogenase iron-sulfur subunit: sdhB (BMA10247_A0502), sdhB-2 (BMA10247_A2285); succinate dehydrogenase cytochrome b subunit: sdhC (BMA10247_A0499); succinate dehydrogenase membrane anchor subunit: sdhD (BMA10247_A0500).
Step 9: Fumarate <=> (S)-Malate. (S)-Malate <=> Fumarate + H2O (R01082, EC 4.2.1.2). Catalysed by fumarate hydratase, class I: BMA10247_A2058; fumarate hydratase, class II: fumC (BMA10247_0259).
Step 10: (S)-Malate <=> Oxaloacetate. (S)-Malate + NAD+ <=> Oxaloacetate + NADH + H+ (R00342, EC 1.1.1.37). Catalysed by malate dehydrogenase: mdh (BMA10247_A0497).

De novo purine biosynthesis, PRPP + glutamine => IMP (module M00048, complete in this genome):
Step 1: 5-Phospho-alpha-D-ribose 1-diphosphate + L-Glutamine <=> 5-Phosphoribosylamine. 5-Phosphoribosylamine + Diphosphate + L-Glutamate <=> L-Glutamine + 5-Phospho-alpha-D-ribose 1-diphosphate + H2O (R01072, EC 2.4.2.14). Catalysed by amidophosphoribosyltransferase: purF (BMA10247_A0536).
Step 2: 5-Phosphoribosylamine <=> 5'-Phosphoribosylglycinamide. ATP + 5-Phosphoribosylamine + Glycine <=> ADP + Orthophosphate + 5'-Phosphoribosylglycinamide (R04144, EC 6.3.4.13). Catalysed by phosphoribosylamine---glycine ligase: purD (BMA10247_0357).
Step 3: 5'-Phosphoribosylglycinamide <=> 5'-Phosphoribosyl-N-formylglycinamide. 10-Formyltetrahydrofolate + 5'-Phosphoribosylglycinamide <=> Tetrahydrofolate + 5'-Phosphoribosyl-N-formylglycinamide (R04325, EC 2.1.2.2). Catalysed by phosphoribosylglycinamide formyltransferase 1: purN (BMA10247_2110). Alternatively: Formate + ATP + 5'-Phosphoribosylglycinamide <=> ADP + Orthophosphate + 5'-Phosphoribosyl-N-formylglycinamide (R06974, EC 6.3.1.21). Catalysed by phosphoribosylglycinamide formyltransferase 2: purT (BMA10247_0318).
Step 4: 5'-Phosphoribosyl-N-formylglycinamide <=> 2-(Formamido)-N1-(5'-phosphoribosyl)acetamidine. ATP + 5'-Phosphoribosyl-N-formylglycinamide + L-Glutamine + H2O <=> ADP + Orthophosphate + 2-(Formamido)-N1-(5'-phosphoribosyl)acetamidine + L-Glutamate (R04463, EC 6.3.5.3). Catalysed by phosphoribosylformylglycinamidine synthase: purL (BMA10247_1210).
Step 5: 2-(Formamido)-N1-(5'-phosphoribosyl)acetamidine <=> Aminoimidazole ribotide. ATP + 2-(Formamido)-N1-(5'-phosphoribosyl)acetamidine <=> ADP + Orthophosphate + Aminoimidazole ribotide (R04208, EC 6.3.3.1). Catalysed by phosphoribosylformylglycinamidine cyclo-ligase: purM (BMA10247_2195).
Step 6: Aminoimidazole ribotide <=> 5-Carboxyamino-1-(5-phospho-D-ribosyl)imidazole. ATP + Aminoimidazole ribotide + HCO3- <=> ADP + Orthophosphate + 5-Carboxyamino-1-(5-phospho-D-ribosyl)imidazole (R07404, EC 6.3.4.18). Catalysed by 5-(carboxyamino)imidazole ribonucleotide synthase: purK (BMA10247_0043).
Step 7: 5-Carboxyamino-1-(5-phospho-D-ribosyl)imidazole <=> 1-(5-Phospho-D-ribosyl)-5-amino-4-imidazolecarboxylate (R07405, EC 5.4.99.18). Catalysed by 5-(carboxyamino)imidazole ribonucleotide mutase: purE (BMA10247_0042).
Step 8: 1-(5-Phospho-D-ribosyl)-5-amino-4-imidazolecarboxylate <=> 1-(5'-Phosphoribosyl)-5-amino-4-(N-succinocarboxamide)-imidazole. ATP + 1-(5-Phospho-D-ribosyl)-5-amino-4-imidazolecarboxylate + L-Aspartate <=> ADP + Orthophosphate + 1-(5'-Phosphoribosyl)-5-amino-4-(N-succinocarboxamide)-imidazole (R04591, EC 6.3.2.6). Catalysed by phosphoribosylaminoimidazole-succinocarboxamide synthase: purC (BMA10247_0041).
Step 9: 1-(5'-Phosphoribosyl)-5-amino-4-(N-succinocarboxamide)-imidazole <=> 1-(5'-Phosphoribosyl)-5-amino-4-imidazolecarboxamide. 1-(5'-Phosphoribosyl)-5-amino-4-(N-succinocarboxamide)-imidazole <=> Fumarate + 1-(5'-Phosphoribosyl)-5-amino-4-imidazolecarboxamide (R04559, EC 4.3.2.2). Catalysed by adenylosuccinate lyase: purB (BMA10247_2627).
